ATLASmodel_new (apachecolab/GEM-Generation-Pipeline): Reactions with no subsystem (part 291 of 453)
Organism: an organism or community that the file does not name
133845 reactions.

82866. R85205
   5'-Phosphooligonucleotide + Clitidine <=> 5'-Phospho-DNA + Clitidine 5'-phosphate

82867. R85206
   5'-Phosphooligonucleotide + N7-Methylguanosine <=> 5'-Phospho-DNA + 7-Methylguanosine 5'-phosphate

82868. R85208
   5'-Phosphooligonucleotide + trans,trans-Farnesyl phosphate <=> trans,trans-Farnesyl diphosphate + 5'-Phospho-DNA

82869. R85212
   5'-Phosphooligonucleotide + Phytyl phosphate <=> 5'-Phospho-DNA + Phytyl diphosphate

82870. R85213
   5'-Phosphooligonucleotide + Glucoselysine <=> 5'-Phospho-DNA + Glucoselysine-6-phosphate

82871. R80990
   Thymidine + Glucoselysine-6-phosphate <=> dTMP + Glucoselysine

82872. R81212
   dCMP + Glucoselysine <=> Deoxycytidine + Glucoselysine-6-phosphate

82873. R81412
   dCMP + Glucoselysine-6-phosphate <=> dCDP + Glucoselysine

82874. R81639
   L-Sorbose + Glucoselysine-6-phosphate <=> Fructose 1-phosphate(pyranose) + Glucoselysine

82875. R81850
   Pyridoxal + Glucoselysine-6-phosphate <=> Pyridoxal phosphate + Glucoselysine

82876. R82334
   D-Gluconic acid + Glucoselysine-6-phosphate <=> 6-Phospho-D-gluconate + Glucoselysine

82877. R82627
   L-Homoserine + Glucoselysine-6-phosphate <=> O-Phospho-L-homoserine + Glucoselysine

82878. R82826
   N-Acetylneuraminate + Glucoselysine-6-phosphate <=> N-Acetylneuraminate 9-phosphate + Glucoselysine

82879. R83239
   D-Ribulose + Glucoselysine-6-phosphate <=> L-Xylulose 1-phosphate + Glucoselysine

82880. R83506
   Pyridoxine + Glucoselysine-6-phosphate <=> Pyridoxine phosphate + Glucoselysine

82881. R83942
   Sphingosine + Glucoselysine-6-phosphate <=> Sphingosine 1-phosphate + Glucoselysine

82882. R84251
   D-Glucosamine + Glucoselysine-6-phosphate <=> D-Glucosamine 6-phosphate + Glucoselysine

82883. R84446
   Deoxyguanosine + Glucoselysine-6-phosphate <=> dGMP + Glucoselysine

82884. R84649
   Phosphatidylglycerol + Glucoselysine-6-phosphate <=> Phosphatidylglycerophosphate + Glucoselysine

82885. R84962
   all-trans-Undecaprenyl phosphate + Glucoselysine-6-phosphate <=> di-trans,poly-cis-Undecaprenyl diphosphate + Glucoselysine

82886. R85478
   D-Fructose 1,6-bisphosphate + Glucoselysine <=> D-Fructose 1-phosphate + Glucoselysine-6-phosphate

82887. R85733
   dAMP + Glucoselysine <=> Deoxyadenosine + Glucoselysine-6-phosphate

82888. R85918
   dAMP + Glucoselysine-6-phosphate <=> dADP + Glucoselysine

82889. R86172
   dGDP + Glucoselysine-6-phosphate <=> dGTP + Glucoselysine

82890. R86461
   dGMP + Glucoselysine-6-phosphate <=> dGDP + Glucoselysine

82891. R86712
   dTDP + Glucoselysine-6-phosphate <=> dTTP + Glucoselysine

82892. R86999
   dTMP + Glucoselysine-6-phosphate <=> dTDP + Glucoselysine

82893. R87214
   dUMP + Glucoselysine <=> Deoxyuridine + Glucoselysine-6-phosphate

82894. R87393
   dUMP + Glucoselysine-6-phosphate <=> dUDP + Glucoselysine

82895. R85646
   N-Acetyl-D-glucosamine 6-phosphate + dUMP <=> N-Acetyl-D-glucosamine + dUDP

82896. R85667
   N-Acetyl-D-glucosamine 6-phosphate + dUDP <=> N-Acetyl-D-glucosamine + dUTP

82897. R75843
   N-Acetyl-D-glucosamine + Dihydroneopterin phosphate <=> N-Acetyl-D-glucosamine 6-phosphate + 2-Amino-4-hydroxy-6-(D-erythro-1,2,3-trihydroxypropyl)-7,8-dihydropteridine

82898. R75846
   N-Acetyl-D-glucosamine + 1-Phosphatidyl-D-myo-inositol 4,5-bisphosphate <=> N-Acetyl-D-glucosamine 6-phosphate + 1-Phosphatidyl-1D-myo-inositol 3-phosphate

82899. R75847
   N-Acetyl-D-glucosamine + 2-(alpha-D-Galactosyl)-sn-glycerol 3-phosphate <=> N-Acetyl-D-glucosamine 6-phosphate + 2-(beta-D-Glucosyl)-sn-glycerol

82900. R75848
   N-Acetyl-D-glucosamine + 3'-Deoxydihydrostreptomycin 6,3''-bis-phosphate <=> N-Acetyl-D-glucosamine 6-phosphate + 3'-Deoxydihydrostreptomycin 6-phosphate

82901. R75855
   N-Acetyl-D-glucosamine + 3'-Deoxydihydrostreptomycin 3'alpha,6-bisphosphate <=> N-Acetyl-D-glucosamine 6-phosphate + 3'-Deoxydihydrostreptomycin 6-phosphate

82902. R76010
   GMP + 3'-Deoxydihydrostreptomycin 6-phosphate <=> Guanosine + 3'-Deoxydihydrostreptomycin 3'alpha,6-bisphosphate

82903. R76310
   GMP + 3'-Deoxydihydrostreptomycin 3'alpha,6-bisphosphate <=> GDP + 3'-Deoxydihydrostreptomycin 6-phosphate

82904. R76304
   GMP + 3'-Deoxydihydrostreptomycin 6,3''-bis-phosphate <=> GDP + 3'-Deoxydihydrostreptomycin 6-phosphate

82905. R76541
   Glycolate + 3'-Deoxydihydrostreptomycin 6,3''-bis-phosphate <=> 2-Phosphoglycolate + 3'-Deoxydihydrostreptomycin 6-phosphate

82906. R76547
   Glycolate + 3'-Deoxydihydrostreptomycin 3'alpha,6-bisphosphate <=> 2-Phosphoglycolate + 3'-Deoxydihydrostreptomycin 6-phosphate

82907. R76921
   Diacylglycerol + 3'-Deoxydihydrostreptomycin 6,3''-bis-phosphate <=> Phosphatidate + 3'-Deoxydihydrostreptomycin 6-phosphate

82908. R76931
   Diacylglycerol + 3'-Deoxydihydrostreptomycin 3'alpha,6-bisphosphate <=> Phosphatidate + 3'-Deoxydihydrostreptomycin 6-phosphate

82909. R77212
   Hydroxypyruvate + 3'-Deoxydihydrostreptomycin 6,3''-bis-phosphate <=> 3'-Deoxydihydrostreptomycin 6-phosphate + 3-Phosphonooxypyruvate

82910. R77218
   Hydroxypyruvate + 3'-Deoxydihydrostreptomycin 3'alpha,6-bisphosphate <=> 3'-Deoxydihydrostreptomycin 6-phosphate + 3-Phosphonooxypyruvate

82911. R77363
   5'-Phosphomononucleotide + 3'-Deoxydihydrostreptomycin 6-phosphate <=> Nucleoside + 3'-Deoxydihydrostreptomycin 3'alpha,6-bisphosphate

82912. R77665
   5'-Phosphomononucleotide + 3'-Deoxydihydrostreptomycin 3'alpha,6-bisphosphate <=> NDP + 3'-Deoxydihydrostreptomycin 6-phosphate

82913. R77570
   5'-Phosphomononucleotide + 3'-Deoxydihydrostreptomycin 6-phosphate <=> NDP + 3'-Deoxydihydrostreptomycin

82914. R77661
   5'-Phosphomononucleotide + 3'-Deoxydihydrostreptomycin 3''-phosphate <=> NDP + 3'-Deoxydihydrostreptomycin

82915. R78737
   Cellobiose + 3'-Deoxydihydrostreptomycin 3''-phosphate <=> Maltose 6'-phosphate + 3'-Deoxydihydrostreptomycin

82916. R78680
   Cellobiose + Streptomycin 3''-phosphate <=> Streptomycin + Maltose 6'-phosphate

82917. R78684
   Cellobiose + alpha-D-Glucose 3-phosphate <=> D-Glucose + Maltose 6'-phosphate

82918. R78686
   Cellobiose + 6-Phospho-beta-D-galactoside <=> beta-D-Galactoside + Maltose 6'-phosphate

82919. R78687
   Cellobiose + Adenosine 2',5'-bisphosphate <=> AMP + Maltose 6'-phosphate

82920. R78688
   Cellobiose + Adenosine 2',5'-bisphosphate <=> Adenosine 2'-phosphate + Maltose 6'-phosphate

82921. R78691
   Cellobiose + 5-Fluorodeoxyuridine monophosphate <=> Maltose 6'-phosphate + 5-Fluorodeoxyuridine

82922. R78694
   Cellobiose + N-Acetyl-D-glucosamine 1-phosphate <=> N-Acetyl-D-glucosamine + Maltose 6'-phosphate

82923. R75849
   N-Acetyl-D-glucosamine + 3'-Deoxydihydrostreptomycin 6,3''-bis-phosphate <=> N-Acetyl-D-glucosamine 6-phosphate + 3'-Deoxydihydrostreptomycin 3''-phosphate

82924. R75853
   N-Acetyl-D-glucosamine + 1-(5'-Phosphoribosyl)-5-amino-4-imidazolecarboxamide <=> N-Acetyl-D-glucosamine 6-phosphate + Acadesine

82925. R75856
   N-Acetyl-D-glucosamine + N1-(5-Phospho-alpha-D-ribosyl)-5,6-dimethylbenzimidazole <=> N-Acetyl-D-glucosamine 6-phosphate + alpha-Ribazole

82926. R75857
   N-Acetyl-D-glucosamine + 1D-1-Guanidino-3-amino-1,3-dideoxy-scyllo-inositol 4-phosphate <=> N-Acetyl-D-glucosamine 6-phosphate + 1D-1-Guanidino-3-amino-1,3-dideoxy-scyllo-inositol

82927. R75883
   N-Acetyl-D-glucosamine + N1-Amidinostreptamine 6-phosphate <=> N-Acetyl-D-glucosamine 6-phosphate + 1D-1-Guanidino-3-amino-1,3-dideoxy-scyllo-inositol

82928. R76314
   GMP + 1D-1-Guanidino-3-amino-1,3-dideoxy-scyllo-inositol 4-phosphate <=> GDP + 1D-1-Guanidino-3-amino-1,3-dideoxy-scyllo-inositol

82929. R76337
   GMP + N1-Amidinostreptamine 6-phosphate <=> GDP + 1D-1-Guanidino-3-amino-1,3-dideoxy-scyllo-inositol

82930. R76549
   Glycolate + 1D-1-Guanidino-3-amino-1,3-dideoxy-scyllo-inositol 4-phosphate <=> 2-Phosphoglycolate + 1D-1-Guanidino-3-amino-1,3-dideoxy-scyllo-inositol

82931. R76575
   Glycolate + N1-Amidinostreptamine 6-phosphate <=> 2-Phosphoglycolate + 1D-1-Guanidino-3-amino-1,3-dideoxy-scyllo-inositol

82932. R76942
   Diacylglycerol + 1D-1-Guanidino-3-amino-1,3-dideoxy-scyllo-inositol 4-phosphate <=> Phosphatidate + 1D-1-Guanidino-3-amino-1,3-dideoxy-scyllo-inositol

82933. R77025
   Diacylglycerol + N1-Amidinostreptamine 6-phosphate <=> Phosphatidate + 1D-1-Guanidino-3-amino-1,3-dideoxy-scyllo-inositol

82934. R77220
   Hydroxypyruvate + 1D-1-Guanidino-3-amino-1,3-dideoxy-scyllo-inositol 4-phosphate <=> 1D-1-Guanidino-3-amino-1,3-dideoxy-scyllo-inositol + 3-Phosphonooxypyruvate

82935. R77242
   Hydroxypyruvate + N1-Amidinostreptamine 6-phosphate <=> 1D-1-Guanidino-3-amino-1,3-dideoxy-scyllo-inositol + 3-Phosphonooxypyruvate

82936. R77669
   5'-Phosphomononucleotide + 1D-1-Guanidino-3-amino-1,3-dideoxy-scyllo-inositol 4-phosphate <=> NDP + 1D-1-Guanidino-3-amino-1,3-dideoxy-scyllo-inositol

82937. R77692
   5'-Phosphomononucleotide + N1-Amidinostreptamine 6-phosphate <=> NDP + 1D-1-Guanidino-3-amino-1,3-dideoxy-scyllo-inositol

82938. R78759
   Cellobiose + 1D-1-Guanidino-3-amino-1,3-dideoxy-scyllo-inositol 4-phosphate <=> 1D-1-Guanidino-3-amino-1,3-dideoxy-scyllo-inositol + Maltose 6'-phosphate

82939. R78877
   Cellobiose + N1-Amidinostreptamine 6-phosphate <=> 1D-1-Guanidino-3-amino-1,3-dideoxy-scyllo-inositol + Maltose 6'-phosphate

82940. R79128
   Ethanolamine + 1D-1-Guanidino-3-amino-1,3-dideoxy-scyllo-inositol 4-phosphate <=> Ethanolamine phosphate + 1D-1-Guanidino-3-amino-1,3-dideoxy-scyllo-inositol

82941. R79156
   Ethanolamine + N1-Amidinostreptamine 6-phosphate <=> Ethanolamine phosphate + 1D-1-Guanidino-3-amino-1,3-dideoxy-scyllo-inositol

82942. R79489
   N-Acylsphingosine + 1D-1-Guanidino-3-amino-1,3-dideoxy-scyllo-inositol 4-phosphate <=> 1D-1-Guanidino-3-amino-1,3-dideoxy-scyllo-inositol + Ceramide 1-phosphate

82943. R79568
   N-Acylsphingosine + N1-Amidinostreptamine 6-phosphate <=> 1D-1-Guanidino-3-amino-1,3-dideoxy-scyllo-inositol + Ceramide 1-phosphate

82944. R80551
   2-Dehydro-3-deoxy-D-gluconate + 1D-1-Guanidino-3-amino-1,3-dideoxy-scyllo-inositol 4-phosphate <=> 2-Dehydro-3-deoxy-6-phospho-D-galactonate + 1D-1-Guanidino-3-amino-1,3-dideoxy-scyllo-inositol

82945. R80541
   2-Dehydro-3-deoxy-D-gluconate + 1-Phosphatidyl-D-myo-inositol 4,5-bisphosphate <=> 2-Dehydro-3-deoxy-6-phospho-D-galactonate + 1-Phosphatidyl-1D-myo-inositol 3-phosphate

82946. R80542
   2-Dehydro-3-deoxy-D-gluconate + 2-(alpha-D-Galactosyl)-sn-glycerol 3-phosphate <=> 2-Dehydro-3-deoxy-6-phospho-D-galactonate + 2-(beta-D-Glucosyl)-sn-glycerol

82947. R80543
   2-Dehydro-3-deoxy-D-gluconate + 3'-Deoxydihydrostreptomycin 6,3''-bis-phosphate <=> 3'-Deoxydihydrostreptomycin 6-phosphate + 2-Dehydro-3-deoxy-6-phospho-D-galactonate

82948. R77659
   5'-Phosphomononucleotide + 3'-Deoxydihydrostreptomycin 6,3''-bis-phosphate <=> NDP + 3'-Deoxydihydrostreptomycin 6-phosphate

82949. R77934
   3'-Phosphooligonucleotide + 3'-Deoxydihydrostreptomycin 6-phosphate <=> RNA + 3'-Deoxydihydrostreptomycin 3'alpha,6-bisphosphate

82950. R78747
   Cellobiose + 3'-Deoxydihydrostreptomycin 3'alpha,6-bisphosphate <=> 3'-Deoxydihydrostreptomycin 6-phosphate + Maltose 6'-phosphate

82951. R78735
   Cellobiose + 3'-Deoxydihydrostreptomycin 6,3''-bis-phosphate <=> 3'-Deoxydihydrostreptomycin 6-phosphate + Maltose 6'-phosphate

82952. R79026
   Ethanolamine + 3'-Deoxydihydrostreptomycin 6-phosphate <=> Ethanolamine phosphate + 3'-Deoxydihydrostreptomycin

82953. R79122
   Ethanolamine + 3'-Deoxydihydrostreptomycin 3''-phosphate <=> Ethanolamine phosphate + 3'-Deoxydihydrostreptomycin

82954. R79339
   N-Acylsphingosine + 3'-Deoxydihydrostreptomycin 6-phosphate <=> Ceramide 1-phosphate + 3'-Deoxydihydrostreptomycin

82955. R79330
   N-Acylsphingosine + 1-Acyl-sn-glycerol 3-phosphate <=> 1-Acylglycerol + Ceramide 1-phosphate

82956. R78921
   Ethanolamine + 1-Acyl-sn-glycero-3-phosphoserine <=> 1-Acylglycerol + L-Serine-phosphoethanolamine

82957. R79020
   Ethanolamine + 1-Acyl-sn-glycerol 3-phosphate <=> Ethanolamine phosphate + 1-Acylglycerol

82958. R79052
   Ethanolamine + CDP-acylglycerol <=> CDP-ethanolamine + 1-Acylglycerol

82959. R79356
   N-Acylsphingosine + 1-Acyl-sn-glycero-3-phosphocholine <=> Sphingomyelin + 1-Acylglycerol

82960. R79371
   N-Acylsphingosine + 1-Acyl-sn-glycero-3-phosphoethanolamine <=> 1-Acylglycerol + Ceramide phosphoethanolamine

82961. R80074
   D-Ribulose 5-phosphate + 1-Acylglycerol <=> 1-Acyl-sn-glycerol 3-phosphate + Ribulose

82962. R80025
   D-Ribulose 5-phosphate + beta-D-Galactoside <=> 6-Phospho-beta-D-galactoside + Ribulose

82963. R76280
   GMP + 6-Phospho-beta-D-galactoside <=> GDP + beta-D-Galactoside

82964. R76303
   GMP + 6-(D-Glucose-1-phospho)-D-mannosylglycoprotein <=> GDP-mannose + beta-D-Galactoside

82965. R76520
   Glycolate + 6-Phospho-beta-D-galactoside <=> beta-D-Galactoside + 2-Phosphoglycolate

82966. R76880
   Diacylglycerol + 6-Phospho-beta-D-galactoside <=> Phosphatidate + beta-D-Galactoside

82967. R76829
   Diacylglycerol + Cytidine 2'-phosphate <=> Phosphatidate + Cytidine

82968. R76846
   Diacylglycerol + Shikimate 3-phosphate <=> Phosphatidate + Shikimate

82969. R76848
   Diacylglycerol + (6S)-6beta-Hydroxy-1,4,5,6-tetrahydronicotinamide-adenine dinucleotide phosphate <=> Phosphatidate + (6S)-6beta-Hydroxy-1,4,5,6-tetrahydronicotinamide-adenine dinucleotide

82970. R76254
   GMP + (6S)-6beta-Hydroxy-1,4,5,6-tetrahydronicotinamide-adenine dinucleotide phosphate <=> GDP + (6S)-6beta-Hydroxy-1,4,5,6-tetrahydronicotinamide-adenine dinucleotide

82971. R76495
   Glycolate + (6S)-6beta-Hydroxy-1,4,5,6-tetrahydronicotinamide-adenine dinucleotide phosphate <=> 2-Phosphoglycolate + (6S)-6beta-Hydroxy-1,4,5,6-tetrahydronicotinamide-adenine dinucleotide

82972. R77607
   5'-Phosphomononucleotide + (6S)-6beta-Hydroxy-1,4,5,6-tetrahydronicotinamide-adenine dinucleotide phosphate <=> NDP + (6S)-6beta-Hydroxy-1,4,5,6-tetrahydronicotinamide-adenine dinucleotide

82973. R79065
   Ethanolamine + (6S)-6beta-Hydroxy-1,4,5,6-tetrahydronicotinamide-adenine dinucleotide phosphate <=> Ethanolamine phosphate + (6S)-6beta-Hydroxy-1,4,5,6-tetrahydronicotinamide-adenine dinucleotide

82974. R78974
   Ethanolamine + L-Fuculose 1-phosphate <=> Ethanolamine phosphate + L-Rhamnulose

82975. R78975
   Ethanolamine + L-Histidinol phosphate <=> Ethanolamine phosphate + L-Histidinol

82976. R78976
   Ethanolamine + O-Phospho-L-homoserine <=> L-Homoserine + Ethanolamine phosphate

82977. R77521
   5'-Phosphomononucleotide + O-Phospho-L-homoserine <=> L-Homoserine + NDP

82978. R77890
   3'-Phosphooligonucleotide + L-Homoserine <=> RNA + O-Phospho-L-homoserine

82979. R77786
   3'-Phosphooligonucleotide + 2-Deoxy-D-glucose <=> RNA + 2-Deoxy-D-glucose 6-phosphate

82980. R77790
   3'-Phosphooligonucleotide + beta-D-Galactoside <=> RNA + 6-Phospho-beta-D-galactoside

82981. R77295
   5'-Phosphomononucleotide + beta-D-Galactoside <=> Nucleoside + 6-Phospho-beta-D-galactoside

82982. R77635
   5'-Phosphomononucleotide + 6-Phospho-beta-D-galactoside <=> NDP + beta-D-Galactoside

82983. R77519
   5'-Phosphomononucleotide + L-Fuculose 1-phosphate <=> NDP + L-Rhamnulose

82984. R77520
   5'-Phosphomononucleotide + L-Histidinol phosphate <=> NDP + L-Histidinol

82985. R77522
   5'-Phosphomononucleotide + D-Arabinose 5-phosphate <=> NDP + L-Arabinose

82986. R77523
   5'-Phosphomononucleotide + Sphinganine 1-phosphate <=> NDP + Sphinganine

82987. R77524
   5'-Phosphomononucleotide + Streptidine 6-phosphate <=> NDP + Streptidine

82988. R77525
   5'-Phosphomononucleotide + Streptomycin 6-phosphate <=> Streptomycin + NDP

82989. R76173
   GMP + Streptomycin 6-phosphate <=> GDP + Streptomycin

82990. R76273
   GMP + Streptomycin 3''-phosphate <=> GDP + Streptomycin

82991. R76423
   Glycolate + Streptomycin 6-phosphate <=> Streptomycin + 2-Phosphoglycolate

82992. R76514
   Glycolate + Streptomycin 3''-phosphate <=> Streptomycin + 2-Phosphoglycolate

82993. R76873
   Diacylglycerol + Streptomycin 3''-phosphate <=> Streptomycin + Phosphatidate

82994. R77628
   5'-Phosphomononucleotide + Streptomycin 3''-phosphate <=> Streptomycin + NDP

82995. R78980
   Ethanolamine + Streptomycin 6-phosphate <=> Ethanolamine phosphate + Streptomycin

82996. R78977
   Ethanolamine + D-Arabinose 5-phosphate <=> Ethanolamine phosphate + L-Arabinose

82997. R78978
   Ethanolamine + Sphinganine 1-phosphate <=> Ethanolamine phosphate + Sphinganine

82998. R78979
   Ethanolamine + Streptidine 6-phosphate <=> Ethanolamine phosphate + Streptidine

82999. R78982
   Ethanolamine + D-Ribose 1,5-bisphosphate <=> Ethanolamine phosphate + alpha-D-Ribose 1-phosphate

83000. R78983
   Ethanolamine + 1-Guanidino-1-deoxy-scyllo-inositol 4-phosphate <=> Ethanolamine phosphate + 1-Guanidino-1-deoxy-scyllo-inositol

83001. R78988
   Ethanolamine + alpha-D-Glucose 1,6-bisphosphate <=> D-Glucose 6-phosphate + Ethanolamine phosphate

83002. R78990
   Ethanolamine + O-Phospho-L-serine <=> L-Serine + Ethanolamine phosphate

83003. R78992
   Ethanolamine + 2,3-Bisphospho-D-glycerate <=> Ethanolamine phosphate + 2-Phospho-D-glycerate

83004. R79004
   Ethanolamine + dCMP <=> Ethanolamine phosphate + Deoxycytidine

83005. R79006
   Ethanolamine + Nicotinamide D-ribonucleotide <=> Ethanolamine phosphate + Nicotinamide-beta-riboside

83006. R77990
   3'-Phosphooligonucleotide + Nicotinamide-beta-riboside <=> RNA + Nicotinamide D-ribonucleotide

83007. R80115
   D-Ribulose 5-phosphate + Nicotinamide-beta-riboside <=> Nicotinamide D-ribonucleotide + Ribulose

83008. R80026
   D-Ribulose 5-phosphate + Deoxyribonucleotide <=> Deoxynucleoside diphosphate + Ribulose

83009. R77792
   3'-Phosphooligonucleotide + Deoxyribonucleotide <=> RNA + Deoxynucleoside diphosphate

83010. R78014
   3'-Phosphooligonucleotide + Deoxynucleoside diphosphate <=> RNA + Deoxynucleoside triphosphate

83011. R77796
   3'-Phosphooligonucleotide + alpha-D-Ribose 1-phosphate <=> RNA + D-Ribose 1,5-bisphosphate

83012. R80028
   D-Ribulose 5-phosphate + alpha-D-Ribose 1-phosphate <=> D-Ribose 1,5-bisphosphate + Ribulose

83013. R81022
   Thymidine + D-Ribose 1,5-bisphosphate <=> dTMP + alpha-D-Ribose 1-phosphate

83014. R80981
   Thymidine + UDP-N-acetyl-alpha-D-glucosamine 3'-phosphate <=> UDP-N-acetyl-alpha-D-glucosamine|UDP-N-acetyl-D-glucosamine|UDP-N-acetylglucosamine| + dTMP

83015. R80989
   Thymidine + (4S)-4-Hydroxy-5-phosphonooxypentane-2,3-dione <=> dTMP + (4S)-4,5-Dihydroxypentan-2,3-dione

83016. R80994
   Thymidine + D-Fructose 1,6-bisphosphate <=> dTMP + D-Fructose 1-phosphate

83017. R80995
   Thymidine + dAMP <=> dTMP + Deoxyadenosine

83018. R80998
   Thymidine + dUMP <=> dTMP + Deoxyuridine

83019. R81000
   Thymidine + Sedoheptulose 1,7-bisphosphate <=> dTMP + Sedoheptulose 1-phosphate

83020. R81001
   Thymidine + Sedoheptulose 1,7-bisphosphate <=> dTMP + Sedoheptulose 7-phosphate

83021. R81003
   Thymidine + Deoxyribonucleotide <=> dTMP + Deoxynucleoside

83022. R80110
   D-Ribulose 5-phosphate + Deoxynucleoside <=> Deoxyribonucleotide + Ribulose

83023. R80029
   D-Ribulose 5-phosphate + N-Acyl-D-mannosamine <=> N-Acyl-D-mannosamine 6-phosphate + Ribulose

83024. R80030
   D-Ribulose 5-phosphate + 2-Phospho-D-glycerate <=> 2,3-Bisphospho-D-glycerate + Ribulose

83025. R77800
   3'-Phosphooligonucleotide + 2-Phospho-D-glycerate <=> RNA + 2,3-Bisphospho-D-glycerate

83026. R80869
   Adenosine + 2,3-Bisphospho-D-glycerate <=> AMP + 3-Phospho-D-glycerate

83027. R79723
   3-Phospho-D-glycerate + 2-Dehydro-D-galactonate <=> D-Glycerate + 6-Phospho-2-dehydro-D-gluconate

83028. R80120
   D-Ribulose 5-phosphate + 2-Dehydro-D-galactonate <=> 6-Phospho-2-dehydro-D-gluconate + Ribulose

83029. R81052
   Thymidine + 6-Phospho-2-dehydro-D-gluconate <=> dTMP + 2-Dehydro-D-galactonate

83030. R81322
   dCMP + 2-Dehydro-D-galactonate <=> Deoxycytidine + 6-Phospho-2-dehydro-D-gluconate

83031. R81475
   dCMP + 6-Phospho-2-dehydro-D-gluconate <=> dCDP + 2-Dehydro-D-galactonate

83032. R81693
   L-Sorbose + 6-Phospho-2-dehydro-D-gluconate <=> 2-Dehydro-D-galactonate + Fructose 1-phosphate(pyranose)

83033. R81904
   Pyridoxal + 6-Phospho-2-dehydro-D-gluconate <=> Pyridoxal phosphate + 2-Dehydro-D-galactonate

83034. R81849
   Pyridoxal + (4S)-4-Hydroxy-5-phosphonooxypentane-2,3-dione <=> Pyridoxal phosphate + (4S)-4,5-Dihydroxypentan-2,3-dione

83035. R81854
   Pyridoxal + D-Fructose 1,6-bisphosphate <=> Pyridoxal phosphate + D-Fructose 1-phosphate

83036. R81855
   Pyridoxal + N-Acetyl-D-glucosamine 6-phosphate <=> Pyridoxal phosphate + N-Acetyl-D-glucosamine

83037. R75859
   N-Acetyl-D-glucosamine + Purine mononucleotide <=> N-Acetyl-D-glucosamine 6-phosphate + Nebularine

83038. R76028
   GMP + Nebularine <=> Guanosine + Purine mononucleotide

83039. R75993
   GMP + Deoxyadenosine <=> dAMP + Guanosine

83040. R76143
   GMP + dAMP <=> GDP + Deoxyadenosine

83041. R76398
   Glycolate + dAMP <=> Deoxyadenosine + 2-Phosphoglycolate

83042. R77347
   5'-Phosphomononucleotide + Deoxyadenosine <=> dAMP + Nucleoside

83043. R77901
   3'-Phosphooligonucleotide + Deoxyadenosine <=> RNA + dAMP

83044. R80071
   D-Ribulose 5-phosphate + Deoxyadenosine <=> dAMP + Ribulose

83045. R81215
   dCMP + dAMP <=> dADP + Deoxycytidine

83046. R80594
   dADP + alpha-D-Ribose 1-methylphosphonate 5-phosphate <=> Deoxyadenosine + alpha-D-Ribose 1-methylphosphonate 5-triphosphate

83047. R86117
   dGDP + alpha-D-Ribose 1-methylphosphonate 5-phosphate <=> Deoxyguanosine + alpha-D-Ribose 1-methylphosphonate 5-triphosphate

83048. R86658
   dTDP + alpha-D-Ribose 1-methylphosphonate 5-phosphate <=> Thymidine + alpha-D-Ribose 1-methylphosphonate 5-triphosphate

83049. R90198
   NDP + alpha-D-Ribose 1-methylphosphonate 5-phosphate <=> Nucleoside + alpha-D-Ribose 1-methylphosphonate 5-triphosphate

83050. R93998
   Dolichyl diphosphate + alpha-D-Ribose 1-methylphosphonate 5-phosphate <=> Dolichol + alpha-D-Ribose 1-methylphosphonate 5-triphosphate

83051. R96084
   dCDP + alpha-D-Ribose 1-methylphosphonate 5-phosphate <=> Deoxycytidine + alpha-D-Ribose 1-methylphosphonate 5-triphosphate

83052. R99663
   D-Ribose 5-diphosphate + alpha-D-Ribose 1-methylphosphonate 5-phosphate <=> D-Ribose + alpha-D-Ribose 1-methylphosphonate 5-triphosphate

83053. R88334
   Guanosine + alpha-D-Ribose 1-phosphate <=> D-Ribose + GMP

83054. R88514
   Mannitol + alpha-D-Ribose 1-phosphate <=> D-Ribose + D-Mannitol 1-phosphate

83055. R88776
   Polyphosphate + ADP-D-ribose <=> D-Ribose + Adenosine 5'-pentaphosphate

83056. R88894
   Phosphatidate + alpha-D-Ribose 1-phosphate <=> D-Ribose + 1,2-Diacyl-sn-glycerol 3-diphosphate

83057. R89104
   (R)-Mevalonate + alpha-D-Ribose 1-phosphate <=> D-Ribose + (R)-5-Phosphomevalonate

83058. R89505
   Double-stranded DNA + alpha-D-Ribose 1-phosphate <=> DNA + D-Ribose + 5'-Phospho-DNA

83059. R90020
   trans,trans-Farnesyl diphosphate + alpha-D-Ribose 1-phosphate <=> D-Ribose + Farnesyl triphosphate

83060. R90258
   NDP + alpha-D-Ribose 1-phosphate <=> D-Ribose + Nucleoside triphosphate

83061. R90618
   Cytidine + alpha-D-Ribose 1-phosphate <=> CMP + D-Ribose

83062. R91099
   Erythritol + alpha-D-Ribose 1-phosphate <=> D-Ribose + D-Erythritol 4-phosphate

83063. R91281
   (R)-Pantoate + alpha-D-Ribose 1-phosphate <=> D-Ribose + (R)-4-Phosphopantoate

83064. R91461
   Deoxyuridine + alpha-D-Ribose 1-phosphate <=> D-Ribose + dUMP

83065. R91587
   Pyridoxamine + alpha-D-Ribose 1-phosphate <=> D-Ribose + Pyridoxamine phosphate

83066. R91777
   Deoxyadenosine + alpha-D-Ribose 1-phosphate <=> D-Ribose + dAMP

83067. R91897
   D-Glyceraldehyde + alpha-D-Ribose 1-phosphate <=> D-Glyceraldehyde 3-phosphate + D-Ribose

83068. R91883
   D-Glyceraldehyde + 1-O-(2-Acetamido-2-deoxy-alpha-D-glucopyranosyl)-1D-myo-inositol 3-phosphate <=> D-Glyceraldehyde 3-phosphate + 1-O-[2-(Acetylamino)-2-deoxy-alpha-D-glucopyranosyl]-D-myo-Inositol

83069. R91884
   D-Glyceraldehyde + 3-Dehydro-D-glucose 6-phosphate <=> D-Glyceraldehyde 3-phosphate + 3-Keto-beta-D-galactose

83070. R91885
   D-Glyceraldehyde + Phospho-anandamide <=> D-Glyceraldehyde 3-phosphate + Anandamide

83071. R91886
   D-Glyceraldehyde + alpha-Maltose 1-phosphate <=> D-Glyceraldehyde 3-phosphate + Cellobiose

83072. R91887
   D-Glyceraldehyde + UDP-N-acetyl-alpha-D-glucosamine 3'-phosphate <=> UDP-N-acetyl-alpha-D-glucosamine|UDP-N-acetyl-D-glucosamine|UDP-N-acetylglucosamine| + D-Glyceraldehyde 3-phosphate

83073. R91888
   D-Glyceraldehyde + trans,octacis-Decaprenylphospho-beta-D-ribofuranose 5-phosphate <=> D-Glyceraldehyde 3-phosphate + trans,octacis-Decaprenylphospho-beta-D-ribofuranose

83074. R91889
   D-Glyceraldehyde + 3-O-Phospho-alpha-D-Man-(1->2)-alpha-D-Man-(1->2)-alpha-D-Man-(1->3)-alpha-D-Man-(1->3)-[alpha-D-Man-(1->2)-alpha-D-Man-(1->2)-alpha-D-Man-(1->3)-alpha-D-Man-(1->3)]n-alpha-D-Man-(1->3)-alpha-D-Man-(1->3)-alpha-D-GlcNAc-diphospho-ditrans,octacis-undecaprenol <=> D-Glyceraldehyde 3-phosphate + alpha-D-Man-(1->2)-alpha-D-Man-(1->2)-alpha-D-Man-(1->3)-alpha-D-Man-(1->3)-[alpha-D-Man-(1->2)-alpha-D-Man-(1->2)-alpha-D-Man-(1->3)-alpha-D-Man-(1->3)]n-alpha-D-Man-(1->3)-alpha-D-Man-(1->3)-alpha-D-GlcNAc-diphospho-ditrans,octacis-undecaprenol

83075. R91890
   D-Glyceraldehyde + 6-Phospho-D-glucosaminate <=> D-Glyceraldehyde 3-phosphate + 2-Amino-2-deoxy-D-gluconate

83076. R91891
   D-Glyceraldehyde + 2'-Phospho-cyclic ADP-ribose <=> D-Glyceraldehyde 3-phosphate + Cyclic ADP-ribose

83077. R83236
   D-Ribulose + 2'-Phospho-cyclic ADP-ribose <=> L-Xylulose 1-phosphate + Cyclic ADP-ribose

83078. R83499
   Pyridoxine + 2'-Phospho-cyclic ADP-ribose <=> Pyridoxine phosphate + Cyclic ADP-ribose

83079. R83935
   Sphingosine + 2'-Phospho-cyclic ADP-ribose <=> Sphingosine 1-phosphate + Cyclic ADP-ribose

83080. R84248
   D-Glucosamine + 2'-Phospho-cyclic ADP-ribose <=> D-Glucosamine 6-phosphate + Cyclic ADP-ribose

83081. R84443
   Deoxyguanosine + 2'-Phospho-cyclic ADP-ribose <=> dGMP + Cyclic ADP-ribose

83082. R84646
   Phosphatidylglycerol + 2'-Phospho-cyclic ADP-ribose <=> Phosphatidylglycerophosphate + Cyclic ADP-ribose

83083. R84957
   all-trans-Undecaprenyl phosphate + 2'-Phospho-cyclic ADP-ribose <=> di-trans,poly-cis-Undecaprenyl diphosphate + Cyclic ADP-ribose

83084. R85915
   dAMP + 2'-Phospho-cyclic ADP-ribose <=> dADP + Cyclic ADP-ribose

83085. R86169
   dGDP + 2'-Phospho-cyclic ADP-ribose <=> dGTP + Cyclic ADP-ribose

83086. R86458
   dGMP + 2'-Phospho-cyclic ADP-ribose <=> dGDP + Cyclic ADP-ribose

83087. R86709
   dTDP + 2'-Phospho-cyclic ADP-ribose <=> dTTP + Cyclic ADP-ribose

83088. R86996
   dTMP + 2'-Phospho-cyclic ADP-ribose <=> dTDP + Cyclic ADP-ribose

83089. R87390
   dUMP + 2'-Phospho-cyclic ADP-ribose <=> dUDP + Cyclic ADP-ribose

83090. R87821
   Thiamine + 2'-Phospho-cyclic ADP-ribose <=> Thiamin monophosphate + Cyclic ADP-ribose

83091. R88049
   Xylitol + 2'-Phospho-cyclic ADP-ribose <=> D-Ribitol 5-phosphate + Cyclic ADP-ribose

83092. R88226
   Dolichol + 2'-Phospho-cyclic ADP-ribose <=> Dolichyl phosphate + Cyclic ADP-ribose

83093. R88333
   Guanosine + 2'-Phospho-cyclic ADP-ribose <=> GMP + Cyclic ADP-ribose

83094. R88502
   Mannitol + 2'-Phospho-cyclic ADP-ribose <=> D-Mannitol 1-phosphate + Cyclic ADP-ribose

83095. R88886
   Phosphatidate + 2'-Phospho-cyclic ADP-ribose <=> Cyclic ADP-ribose + 1,2-Diacyl-sn-glycerol 3-diphosphate

83096. R89095
   (R)-Mevalonate + 2'-Phospho-cyclic ADP-ribose <=> (R)-5-Phosphomevalonate + Cyclic ADP-ribose

83097. R89497
   Double-stranded DNA + 2'-Phospho-cyclic ADP-ribose <=> DNA + 5'-Phospho-DNA + Cyclic ADP-ribose

83098. R90014
   trans,trans-Farnesyl diphosphate + 2'-Phospho-cyclic ADP-ribose <=> Farnesyl triphosphate + Cyclic ADP-ribose

83099. R90252
   NDP + 2'-Phospho-cyclic ADP-ribose <=> Nucleoside triphosphate + Cyclic ADP-ribose

83100. R90617
   Cytidine + 2'-Phospho-cyclic ADP-ribose <=> CMP + Cyclic ADP-ribose

83101. R91094
   Erythritol + 2'-Phospho-cyclic ADP-ribose <=> D-Erythritol 4-phosphate + Cyclic ADP-ribose

83102. R91275
   (R)-Pantoate + 2'-Phospho-cyclic ADP-ribose <=> Cyclic ADP-ribose + (R)-4-Phosphopantoate

83103. R91460
   Deoxyuridine + 2'-Phospho-cyclic ADP-ribose <=> dUMP + Cyclic ADP-ribose

83104. R91581
   Pyridoxamine + 2'-Phospho-cyclic ADP-ribose <=> Pyridoxamine phosphate + Cyclic ADP-ribose

83105. R91776
   Deoxyadenosine + 2'-Phospho-cyclic ADP-ribose <=> dAMP + Cyclic ADP-ribose

83106. R92089
   Propane-1,2-diol + 2'-Phospho-cyclic ADP-ribose <=> Propane-1,2-diol 1-phosphate + Cyclic ADP-ribose

83107. R92285
   2-Deoxy-D-glucose + 2'-Phospho-cyclic ADP-ribose <=> 2-Deoxy-D-glucose 6-phosphate + Cyclic ADP-ribose

83108. R92546
   N-Acylneuraminate + 2'-Phospho-cyclic ADP-ribose <=> N-Acylneuraminate 9-phosphate + Cyclic ADP-ribose

83109. R92787
   beta-D-Galactoside + 2'-Phospho-cyclic ADP-ribose <=> 6-Phospho-beta-D-galactoside + Cyclic ADP-ribose

83110. R93247
   Deoxyribonucleotide + 2'-Phospho-cyclic ADP-ribose <=> Deoxynucleoside diphosphate + Cyclic ADP-ribose

83111. R93514
   3-Dehydro-L-gulonate + 2'-Phospho-cyclic ADP-ribose <=> Cyclic ADP-ribose + 3-Dehydro-L-gulonate 6-phosphate

83112. R93843
   alpha-D-Ribose 1-phosphate + 2'-Phospho-cyclic ADP-ribose <=> D-Ribose 1,5-bisphosphate + Cyclic ADP-ribose

83113. R81235
   dCMP + alpha-D-Ribose 1-phosphate <=> Deoxycytidine + D-Ribose 1,5-bisphosphate

83114. R81450
   dCMP + D-Ribose 1,5-bisphosphate <=> alpha-D-Ribose 1-phosphate + dCDP

83115. R81672
   L-Sorbose + D-Ribose 1,5-bisphosphate <=> alpha-D-Ribose 1-phosphate + Fructose 1-phosphate(pyranose)

83116. R77338
   5'-Phosphomononucleotide + L-Sorbose <=> Nucleoside + Fructose 1-phosphate(pyranose)

83117. R77881
   3'-Phosphooligonucleotide + L-Sorbose <=> RNA + Fructose 1-phosphate(pyranose)

83118. R80063
   D-Ribulose 5-phosphate + L-Sorbose <=> Fructose 1-phosphate(pyranose) + Ribulose

83119. R81266
   dCMP + L-Sorbose <=> Deoxycytidine + Fructose 1-phosphate(pyranose)

83120. R81611
   L-Sorbose + 3-Dehydro-L-gulonate 6-phosphate <=> 3-Dehydro-L-gulonate + Fructose 1-phosphate(pyranose)

83121. R81613
   L-Sorbose + L-Ascorbate 6-phosphate <=> Ascorbate + Fructose 1-phosphate(pyranose)

83122. R81614
   L-Sorbose + (9S,10S)-10-Hydroxy-9-(phosphonooxy)octadecanoate <=> Fructose 1-phosphate(pyranose) + (9R,10R)-Dihydroxyoctadecanoic acid

83123. R81615
   L-Sorbose + Sucrose 6-phosphate <=> Sucrose + Fructose 1-phosphate(pyranose)

83124. R81622
   L-Sorbose + 2-O-(6-Phospho-alpha-mannosyl)-D-glycerate <=> Fructose 1-phosphate(pyranose) + 2(alpha-D-Mannosyl)-D-glycerate

83125. R81626
   L-Sorbose + 4-O-Phospho-alpha-Kdo-(2->6)-lipid IVA <=> Fructose 1-phosphate(pyranose) + 3-Deoxy-D-manno-octulosonyl-lipid IV(A)

83126. R81629
   L-Sorbose + 3-Dehydro-D-glucose 6-phosphate <=> Fructose 1-phosphate(pyranose) + 3-Keto-beta-D-galactose

83127. R81630
   L-Sorbose + Phospho-anandamide <=> Fructose 1-phosphate(pyranose) + Anandamide

83128. R81631
   L-Sorbose + alpha-Maltose 1-phosphate <=> Cellobiose + Fructose 1-phosphate(pyranose)

83129. R78354
   Cellobiose + Verbascoside <=> D-Glucose + Echinacoside

83130. R78355
   Cellobiose + Patrinoside <=> D-Glucose + Kanokoside D

83131. R42666
   UDP-glucose + Patrinoside <=> UDP + Kanokoside D

83132. R43435
   GDP-mannose + Patrinoside <=> GDP + Kanokoside D

83133. R78210
   Glycogen + Patrinoside <=> Panose + Kanokoside D

83134. R78211
   Glycogen + Patrinoside <=> Polysaccharide + Kanokoside D

83135. R78384
   Cellobiose + Kanokoside D <=> Galactomannan + Patrinoside

83136. R78371
   Cellobiose + Pelargonidin 3-O-sophoroside <=> Galactomannan + Pelargonidin 3-O-glucoside

83137. R78373
   Cellobiose + Cyanidin 3-O-sophoroside <=> Galactomannan + Chrysanthemin

83138. R46920
   1-Phospho-alpha-D-galacturonate + Chrysanthemin <=> Orthophosphate + Cyanidin 3-O-(2-O-beta-D-glucuronosyl)-beta-D-glucoside

83139. R128621
   H2O + Cyanidin 3-O-(2-O-beta-D-glucuronosyl)-beta-D-glucoside <=> D-Glucuronate + Chrysanthemin

83140. R80899
   Adenosine + 1-Phospho-alpha-D-galacturonate <=> AMP + D-Glucuronate

83141. R81091
   Thymidine + 1-Phospho-alpha-D-galacturonate <=> D-Glucuronate + dTMP

83142. R81514
   dCMP + 1-Phospho-alpha-D-galacturonate <=> D-Glucuronate + dCDP

83143. R81730
   L-Sorbose + 1-Phospho-alpha-D-galacturonate <=> D-Glucuronate + Fructose 1-phosphate(pyranose)

83144. R81941
   Pyridoxal + 1-Phospho-alpha-D-galacturonate <=> Pyridoxal phosphate + D-Glucuronate

83145. R81856
   Pyridoxal + dAMP <=> Pyridoxal phosphate + Deoxyadenosine

83146. R81858
   Pyridoxal + dTMP <=> Pyridoxal phosphate + Thymidine

83147. R81859
   Pyridoxal + dUMP <=> Pyridoxal phosphate + Deoxyuridine

83148. R81860
   Pyridoxal + Sedoheptulose 1,7-bisphosphate <=> Pyridoxal phosphate + Sedoheptulose 1-phosphate

83149. R81861
   Pyridoxal + Sedoheptulose 1,7-bisphosphate <=> Pyridoxal phosphate + Sedoheptulose 7-phosphate

83150. R81863
   Pyridoxal + Deoxyribonucleotide <=> Pyridoxal phosphate + Deoxynucleoside

83151. R81865
   Pyridoxal + D-Mannitol 1-phosphate <=> Pyridoxal phosphate + Mannitol

83152. R81866
   Pyridoxal + 3'-AMP <=> Pyridoxal phosphate + Adenosine

83153. R81867
   Pyridoxal + 3'-UMP <=> Pyridoxal phosphate + Uridine

83154. R81868
   Pyridoxal + N-Acylneuraminate 9-phosphate <=> Pyridoxal phosphate + N-Acylneuraminate

83155. R81869
   Pyridoxal + Pseudouridine 5'-phosphate <=> Pyridoxal phosphate + Pseudouridine

83156. R81011
   Thymidine + Pseudouridine 5'-phosphate <=> dTMP + Pseudouridine

83157. R81303
   dCMP + Pseudouridine <=> Deoxycytidine + Pseudouridine 5'-phosphate

83158. R81435
   dCMP + Pseudouridine 5'-phosphate <=> dCDP + Pseudouridine

83159. R81658
   L-Sorbose + Pseudouridine 5'-phosphate <=> Pseudouridine + Fructose 1-phosphate(pyranose)

83160. R82349
   D-Gluconic acid + Pseudouridine 5'-phosphate <=> 6-Phospho-D-gluconate + Pseudouridine

83161. R82642
   L-Homoserine + Pseudouridine 5'-phosphate <=> O-Phospho-L-homoserine + Pseudouridine

83162. R82841
   N-Acetylneuraminate + Pseudouridine 5'-phosphate <=> Pseudouridine + N-Acetylneuraminate 9-phosphate

83163. R83258
   D-Ribulose + Pseudouridine 5'-phosphate <=> Pseudouridine + L-Xylulose 1-phosphate

83164. R83529
   Pyridoxine + Pseudouridine 5'-phosphate <=> Pyridoxine phosphate + Pseudouridine

83165. R83960
   Sphingosine + Pseudouridine 5'-phosphate <=> Pseudouridine + Sphingosine 1-phosphate

83166. R84265
   D-Glucosamine + Pseudouridine 5'-phosphate <=> D-Glucosamine 6-phosphate + Pseudouridine

83167. R84461
   Deoxyguanosine + Pseudouridine 5'-phosphate <=> dGMP + Pseudouridine

83168. R84663
   Phosphatidylglycerol + Pseudouridine 5'-phosphate <=> Pseudouridine + Phosphatidylglycerophosphate

83169. R84981
   all-trans-Undecaprenyl phosphate + Pseudouridine 5'-phosphate <=> Pseudouridine + di-trans,poly-cis-Undecaprenyl diphosphate

83170. R85297
   5'-Phosphooligonucleotide + Pseudouridine <=> Pseudouridine 5'-phosphate + 5'-Phospho-DNA

83171. R85555
   D-Fructose 1,6-bisphosphate + Pseudouridine <=> D-Fructose 1-phosphate + Pseudouridine 5'-phosphate

83172. R85809
   dAMP + Pseudouridine <=> Deoxyadenosine + Pseudouridine 5'-phosphate

83173. R85935
   dAMP + Pseudouridine 5'-phosphate <=> dADP + Pseudouridine

83174. R86184
   dGDP + Pseudouridine 5'-phosphate <=> dGTP + Pseudouridine

83175. R86476
   dGMP + Pseudouridine 5'-phosphate <=> dGDP + Pseudouridine

83176. R86723
   dTDP + Pseudouridine 5'-phosphate <=> dTTP + Pseudouridine

83177. R87012
   dTMP + Pseudouridine 5'-phosphate <=> dTDP + Pseudouridine

83178. R87284
   dUMP + Pseudouridine <=> Deoxyuridine + Pseudouridine 5'-phosphate

83179. R87405
   dUMP + Pseudouridine 5'-phosphate <=> dUDP + Pseudouridine

83180. R85739
   dAMP + dUMP <=> Deoxyadenosine + dUDP

83181. R85773
   dAMP + dUDP <=> dUTP + Deoxyadenosine

83182. R86120
   dGDP + dUMP <=> Deoxyguanosine + dUTP

83183. R82997
   dGTP + Xanthosine <=> Deoxyguanosine + XTP

83184. R82998
   dGTP + Deoxynucleoside <=> Deoxyguanosine + Deoxynucleoside triphosphate

83185. R82999
   dGTP + 2-Amino-4-hydroxy-6-(D-erythro-1,2,3-trihydroxypropyl)-7,8-dihydropteridine <=> Deoxyguanosine + 7,8-Dihydroneopterin 3'-triphosphate

83186. R83000
   dGTP + Deoxyinosine <=> Deoxyguanosine + dITP

83187. R81260
   dCMP + dIDP <=> Deoxycytidine + dITP

83188. R84856
   6-Phospho-D-gluconate + dIDP <=> D-Gluconic acid + dITP

83189. R85256
   5'-Phosphooligonucleotide + dIDP <=> dITP + 5'-Phospho-DNA

83190. R85411
   D-Glucosamine 6-phosphate + dIDP <=> D-Glucosamine + dITP

83191. R85517
   D-Fructose 1,6-bisphosphate + dIDP <=> D-Fructose 1-phosphate + dITP

83192. R85666
   N-Acetyl-D-glucosamine 6-phosphate + dIDP <=> N-Acetyl-D-glucosamine + dITP

83193. R85772
   dAMP + dIDP <=> Deoxyadenosine + dITP

83194. R86140
   dGDP + 2'-Deoxyinosine 5'-phosphate <=> Deoxyguanosine + dITP

83195. R86382
   dGMP + dIDP <=> Deoxyguanosine + dITP

83196. R86680
   dTDP + 2'-Deoxyinosine 5'-phosphate <=> Thymidine + dITP

83197. R86919
   dTMP + dIDP <=> Thymidine + dITP

83198. R87247
   dUMP + dIDP <=> Deoxyuridine + dITP

83199. R87861
   Thiamine + dITP <=> Thiamin triphosphate + Deoxyinosine

83200. R87822
   Thiamine + 5'-Triphospho-[mRNA] <=> tRNA + Thiamin triphosphate

83201. R87874
   Thiamine + dCTP <=> Deoxycytidine + Thiamin triphosphate

83202. R87875
   Thiamine + dTTP <=> Thymidine + Thiamin triphosphate

83203. R80881
   Adenosine + dTDP-glucose <=> Thymidine + ADP-glucose

83204. R80986
   Thymidine + GDP-4-amino-4,6-dideoxy-alpha-D-mannose <=> Guanosine + dTDP-4-amino-4,6-dideoxy-D-glucose

83205. R41694
   S-Acetyldihydrolipoamide + dTDP-4-amino-4,6-dideoxy-D-glucose <=> Dihydrolipoamide + dTDP-4-acetamido-4,6-dideoxy-D-glucose

83206. R130188
   H2O + dTDP-4-acetamido-4,6-dideoxy-D-glucose <=> Acetate + dTDP-4-amino-4,6-dideoxy-D-glucose

83207. R134165
   ATP + Acetate + dTDP-4-amino-4,6-dideoxy-D-glucose <=> Diphosphate + AMP + dTDP-4-acetamido-4,6-dideoxy-D-glucose

83208. R134621
   ATP + Acetate + dTDP-4-amino-4,6-dideoxy-D-glucose <=> ADP + Orthophosphate + dTDP-4-acetamido-4,6-dideoxy-D-glucose

83209. R127056
   H2O + Thymyl acetate <=> Acetate + Thymol

83210. R127095
   H2O + Baccatin III <=> Acetate + 10-Deacetylbaccatin III

83211. R127101
   H2O + Loganin pentaacetate <=> Acetate + 7-Epiloganin tetraacetate